Glycine, serine and threonine metabolism in an organism or community that the file does not name
Subsystem of bin38.mdl (vicru93/Community-scale-metabolic-modelling-in-AD), a genome-scale metabolic model of an organism or community that the file does not name. It holds 15 reactions and 33 genes.
The model file names no subsystems; reactions are grouped by the subsystem or pathway that their identifiers have in BiGG, VMH, KEGG or MetaCyc, so a group may be only a fragment of its pathway.

1. ATP:L-aspartate 4-phosphotransferase (rxn00337_c0), EC 2.7.2.4
   ATP + L-Aspartate <-> ADP + 4-Phospho-L-aspartate  (cytosol)
   Genes: bin38_IDBA_re-assembly_contigs.fa_assembly.RAST.CDS.952_mRNA and bin38_IDBA_re-assembly_contigs.fa_assembly.RAST.CDS.952

2. L-Aspartate-4-semialdehyde:NADP+ oxidoreductase (phosphorylating) (rxn01643_c0), EC 1.2.1.11
   NADPH + H+ + 4-Phospho-L-aspartate -> NADP + Phosphate + L-Aspartate4-semialdehyde  (cytosol)
   Genes: bin38_IDBA_re-assembly_contigs.fa_assembly.RAST.CDS.104 and bin38_IDBA_re-assembly_contigs.fa_assembly.RAST.CDS.104_mRNA

3. L-Homoserine:NAD+ oxidoreductase (rxn01301_c0), EC 1.1.1.3
   NAD + L-Homoserine <-> NADH + H+ + L-Aspartate4-semialdehyde  (cytosol)
   Genes: bin38_IDBA_re-assembly_contigs.fa_assembly.RAST.CDS.951_mRNA and bin38_IDBA_re-assembly_contigs.fa_assembly.RAST.CDS.951

4. L-Homoserine:NADP+ oxidoreductase (rxn01302_c0), EC 1.1.1.3
   NADP + L-Homoserine <-> NADPH + H+ + L-Aspartate4-semialdehyde  (cytosol)
   Genes: bin38_IDBA_re-assembly_contigs.fa_assembly.RAST.CDS.951_mRNA and bin38_IDBA_re-assembly_contigs.fa_assembly.RAST.CDS.951

5. Aminoacetone:oxygen oxidoreductase(deaminating)(flavin-containing) (rxn01833_c0), EC 1.4.3.4, 1.4.3.21
   H2O + O2 + Aminoacetone -> NH3 + H2O2 + 2-Oxopropanal  (cytosol)
   Genes: bin38_IDBA_re-assembly_contigs.fa_assembly.RAST.CDS.2120 and bin38_IDBA_re-assembly_contigs.fa_assembly.RAST.CDS.2120_mRNA

6. glycine:lipoylprotein oxidoreductase (decarboxylating and acceptor-aminomethylating) (rxn06377_c0), EC 1.4.4.2
   Glycine + H+ + Lipoylprotein -> CO2 + S-Aminomethyldihydrolipoylprotein  (cytosol)
   Genes: (bin38_IDBA_re-assembly_contigs.fa_assembly.RAST.CDS.2675_mRNA and bin38_IDBA_re-assembly_contigs.fa_assembly.RAST.CDS.2675) or (bin38_IDBA_re-assembly_contigs.fa_assembly.RAST.CDS.2676 and bin38_IDBA_re-assembly_contigs.fa_assembly.RAST.CDS.2676_mRNA)

7. S-aminomethyldihydrolipoylprotein:(6S)-tetrahydrofolate aminomethyltransferase (ammonia-forming) (rxn06600_c0), EC 2.1.2.10
   Tetrahydrofolate + S-Aminomethyldihydrolipoylprotein -> NH3 + 5-10-Methylenetetrahydrofolate + Dihydrolipolprotein  (cytosol)
   Genes: bin38_IDBA_re-assembly_contigs.fa_assembly.RAST.CDS.2257 and bin38_IDBA_re-assembly_contigs.fa_assembly.RAST.CDS.2257_mRNA

8. 5,10-Methylenetetrahydrofolate:glycine hydroxymethyltransferase (rxn00692_c0), EC 2.1.2.1
   H2O + Glycine + 5-10-Methylenetetrahydrofolate <-> L-Serine + Tetrahydrofolate  (cytosol)
   Genes: bin38_IDBA_re-assembly_contigs.fa_assembly.RAST.CDS.2330 and bin38_IDBA_re-assembly_contigs.fa_assembly.RAST.CDS.2654 and bin38_IDBA_re-assembly_contigs.fa_assembly.RAST.CDS.2330_mRNA and bin38_IDBA_re-assembly_contigs.fa_assembly.RAST.CDS.2654_mRNA

9. L-serine ammonia-lyase (rxn00165_c0), EC 4.3.1.17, 4.3.1.19
   L-Serine -> NH3 + Pyruvate  (cytosol)
   Genes: bin38_IDBA_re-assembly_contigs.fa_assembly.RAST.CDS.2369

10. L-serine hydro-lyase [adding 1-C-(indol-3-yl)glycerol 3-phosphate; L-tryptophan and glyceraldehyde-3-phosphate-forming] (rxn01964_c0), EC 4.2.1.20
   L-Serine + Indoleglycerol phosphate -> H2O + L-Tryptophan + Glyceraldehyde3-phosphate  (cytosol)
   Genes: bin38_IDBA_re-assembly_contigs.fa_assembly.RAST.CDS.1274_mRNA and bin38_IDBA_re-assembly_contigs.fa_assembly.RAST.CDS.1276 and bin38_IDBA_re-assembly_contigs.fa_assembly.RAST.CDS.1276_mRNA and bin38_IDBA_re-assembly_contigs.fa_assembly.RAST.CDS.1274

11. 3-Phospho-D-glycerate:NAD+ 2-oxidoreductase (rxn01101_c0), EC 1.1.1.95
   NAD + 3-Phosphoglycerate <-> NADH + H+ + 3-Phosphonooxypyruvate  (cytosol)
   Genes: bin38_IDBA_re-assembly_contigs.fa_assembly.RAST.CDS.125_mRNA and bin38_IDBA_re-assembly_contigs.fa_assembly.RAST.CDS.125 and bin38_IDBA_re-assembly_contigs.fa_assembly.RAST.CDS.306_mRNA and bin38_IDBA_re-assembly_contigs.fa_assembly.RAST.CDS.306

12. 3-Phosphoserine:2-oxoglutarate aminotransferase (rxn02914_c0), EC 2.6.1.52
   2-Oxoglutarate + phosphoserine <-> L-Glutamate + 3-Phosphonooxypyruvate  (cytosol)
   Genes: bin38_IDBA_re-assembly_contigs.fa_assembly.RAST.CDS.2328_mRNA and bin38_IDBA_re-assembly_contigs.fa_assembly.RAST.CDS.2328

13. choline dehydrogenase (rxn10770_c0), EC 1.1.1.1
   NAD + Choline <-> NADH + H+ + Betaine aldehyde  (cytosol)
   Genes: bin38_IDBA_re-assembly_contigs.fa_assembly.RAST.CDS.1310_mRNA and bin38_IDBA_re-assembly_contigs.fa_assembly.RAST.CDS.1310

14. ATP:L-homoserine O-phosphotransferase (rxn01300_c0), EC 2.7.1.39
   ATP + L-Homoserine -> ADP + H+ + O-Phospho-L-homoserine  (cytosol)

15. O-phospho-L-homoserine phosphate-lyase (adding water;L-threonine-forming) (rxn01069_c0), EC 4.2.99.2, 4.2.3.1
   H2O + O-Phospho-L-homoserine -> Phosphate + L-Threonine  (cytosol)
   Genes: bin38_IDBA_re-assembly_contigs.fa_assembly.RAST.CDS.1305_mRNA and bin38_IDBA_re-assembly_contigs.fa_assembly.RAST.CDS.1305